# Valine, leucine and isoleucine degradation - Alteromonas sp. CI.11.F.A3
KEGG pathway altf00280
Organism: Alteromonas sp. CI.11.F.A3 (Prokaryotes > Bacteria > other Gammaproteobacteria > Alteromonas)
Projected from a reference pathway through KEGG orthologs, so not all of it need apply to this organism.
Only part of this genome's gene assignments is listed here.
Class: Metabolism > Amino acid metabolism

Reactions
- Enzyme N6-(dihydrolipoyl)lysine => Enzyme N6-(lipoyl)lysine. Enzyme N6-(dihydrolipoyl)lysine + NAD+ <=> Enzyme N6-(lipoyl)lysine + NADH + H+ (R07618, EC 1.8.1.4). Catalysed by dihydrolipoyl dehydrogenase: lpdA (R1T43_05585).
- (S)-3-Hydroxyisobutyrate <=> (S)-Methylmalonate semialdehyde. (S)-3-Hydroxyisobutyrate + NAD+ <=> (S)-Methylmalonate semialdehyde + NADH + H+ (R05066, EC 1.1.1.31). Catalysed by 3-hydroxyisobutyrate dehydrogenase: mmsB (R1T43_00020).
